Exopolysaccharide biosynthesis - Bacillus velezensis TrigoCor1448
KEGG pathway bamt00543
Organism: Bacillus velezensis TrigoCor1448 (Prokaryotes > Bacteria > Bacilli > Bacillus)
Derived from the reference map by orthology, which does not show that the pathway is active here.
Class: Metabolism > Glycan biosynthesis and metabolism

[Genes]
AJ82_18455: glycosyl transferase [K02851; EC 2.7.8.33, 2.7.8.35]
AJ82_00580: serine acetyltransferase [K00640; EC 2.3.1.30]
